Glycerophospholipid metabolism in Salmonella enterica subsp enterica serovar Heidelberg str CFSAN00326 (part 2 of 2)
Subsystem of AGORA2 Salmonella enterica subsp enterica serovar Heidelberg str CFSAN00326, a genome-scale metabolic model of Salmonella enterica subsp enterica serovar Heidelberg str CFSAN00326, version 2.01. It holds 189 reactions and 25 genes.

reaction | equation | compartment | EC | gene rule | PMID
PGPPAI17: anteisoheptadecanoyl-Phosphatidylglycerophosphate phosphohydrolase | Water + Phosphatidylglycerophosphate (14-methyl-hexadecanoyl, anteiso-C17) => Phosphatidylglycerol (14-methyl-hexadecanoyl, anteiso-C17) + hydrogenphosphate | cytosol | 3.1.3.27 | CFSAN00326_RS45370 or CFSAN00326_RS43365 | -
PSSAAI17: anteisoheptadecanoyl-CDPdiacylglycerol-serine O-phosphatidyltransferase | CDP-1,2-dianteisoheptadecanoylglycerol (14-methyl-hexadecanoyl, anteiso-C17) + L-serine => CMP + proton + Phosphatidylserine (14-methyl-hexadecanoyl, anteiso-C17) | cytosol | 2.7.8.8 | CFSAN00326_RS41185 | -
PSDAI17: anteisoheptadecanoyl-phosphatidylserine decarboxylase | proton + Phosphatidylserine (14-methyl-hexadecanoyl, anteiso-C17) => Carbon dioxide + Phosphatidylethanolamine (14-methyl-hexadecanoyl, anteiso-C17) | cytosol | 4.1.1.65 | CFSAN00326_RS26585 | -
G3PATI14: isotetradecanoyl-glycerol-3-phosphate O-acyltransferase | Glycerol 3-phosphate + proton + fa1coa,Iso-C14:0 CoA Isotetradecanoyl-CoA => 1-isotetradecanoyl-sn-glycerol 3-phosphate (12-methyl-tridecanoyl, iso-C14) + Coenzyme A | cytosol | 2.3.1.15 | CFSAN00326_RS39420 or (CFSAN00326_RS28820 and CFSAN00326_RS33105) | -
ACOAAGPATI14: isotetradecanoyl-1-acylglycerol-3-phosphate O-acyltransferase | 1-isotetradecanoyl-sn-glycerol 3-phosphate (12-methyl-tridecanoyl, iso-C14) + fa1coa,Iso-C14:0 CoA Isotetradecanoyl-CoA => Coenzyme A + proton + 1,2-diisotetradecanoyl-sn-glycerol 3-phosphate (12-methyl-tridecanoyl, iso-C14) | cytosol | 2.3.1.51 | CFSAN00326_RS32935 | -
DASYNI14: isotetradecanoyl-phosphatidate cytidylyltransferase | CTP + proton + 1,2-diisotetradecanoyl-sn-glycerol 3-phosphate (12-methyl-tridecanoyl, iso-C14) => CDP-1,2-diisotetradecanoylglycerol (12-methyl-tridecanoyl, iso-C14) + Diphosphate | cytosol | 2.7.7.41 | CFSAN00326_RS26985 | -
PGSAI14: isotetradecanoyl-CDPdiacylglycerolsn-glycerol-3-phosphate 3-phosphatidyltransferase | CDP-1,2-diisotetradecanoylglycerol (12-methyl-tridecanoyl, iso-C14) + Glycerol 3-phosphate => CMP + proton + Phosphatidylglycerophosphate (12-methyltridecanoyl, iso-C14) | cytosol | 2.7.8.5 | CFSAN00326_RS33830 | -
PGPPI14: isotetradecanoyl-Phosphatidylglycerophosphate phosphohydrolase | Water + Phosphatidylglycerophosphate (12-methyltridecanoyl, iso-C14) => Phosphatidylglycerol (12-methyltridecanoyl, iso-C14) + hydrogenphosphate | cytosol | 3.1.3.27 | CFSAN00326_RS45370 or CFSAN00326_RS43365 | -
PSSAI14: isotetradecanoyl-CDPdiacylglycerol-serine O-phosphatidyltransferase | CDP-1,2-diisotetradecanoylglycerol (12-methyl-tridecanoyl, iso-C14) + L-serine => CMP + proton + Phosphatidylserine (12-methyl-tridecanoyl, iso-C14) | cytosol | 2.7.8.8 | CFSAN00326_RS41185 | -
PSDI14: isotetradecanoyl-phosphatidylserine decarboxylase | proton + Phosphatidylserine (12-methyl-tridecanoyl, iso-C14) => Carbon dioxide + Phosphatidylethanolamine (12-methyl-tridecanoyl, iso-C14) | cytosol | 4.1.1.65 | CFSAN00326_RS26585 | -
G3PATI15: isopentadecanoyl-glycerol-3-phosphate O-acyltransferase | Glycerol 3-phosphate + proton + fa3coa,Iso-C15:0 CoA Isopentadecanoyl-CoA => 1-isopentadecanoyl-sn-glycerol 3-phosphate (13-methyl-tetradecanoyl, iso-C15) + Coenzyme A | cytosol | 2.3.1.15 | CFSAN00326_RS39420 or (CFSAN00326_RS28820 and CFSAN00326_RS33105) | -
ACOAAGPATI15: isopentadecanoyl-1-acylglycerol-3-phosphate O-acyltransferase | 1-isopentadecanoyl-sn-glycerol 3-phosphate (13-methyl-tetradecanoyl, iso-C15) + fa3coa,Iso-C15:0 CoA Isopentadecanoyl-CoA => Coenzyme A + proton + 1,2-diisopentadecanoyl-sn-glycerol 3-phosphate (13-methyl-tetradecanoyl, iso-C15) | cytosol | 2.3.1.51 | CFSAN00326_RS32935 | -
DASYNI15: isopentadecanoyl-phosphatidate cytidylyltransferase | CTP + proton + 1,2-diisopentadecanoyl-sn-glycerol 3-phosphate (13-methyl-tetradecanoyl, iso-C15) => CDP-1,2-diisopentadecanoylglycerol (13-methyl-tetradecanoyl, iso-C15) + Diphosphate | cytosol | 2.7.7.41 | CFSAN00326_RS26985 | -
PGSAI15: isopentadecanoyl-CDPdiacylglycerolsn-glycerol-3-phosphate 3-phosphatidyltransferase | CDP-1,2-diisopentadecanoylglycerol (13-methyl-tetradecanoyl, iso-C15) + Glycerol 3-phosphate => CMP + proton + Phosphatidylglycerophosphate (13-methyltetradecanoyl, iso-C15) | cytosol | 2.7.8.5 | CFSAN00326_RS33830 | -
PGPPI15: isopentadecanoyl-Phosphatidylglycerophosphate phosphohydrolase | Water + Phosphatidylglycerophosphate (13-methyltetradecanoyl, iso-C15) => Phosphatidylglycerol (13-methyltetradecanoyl, iso-C15) + hydrogenphosphate | cytosol | 3.1.3.27 | CFSAN00326_RS45370 or CFSAN00326_RS43365 | -
PSSAI15: isopentadecanoyl-CDPdiacylglycerol-serine O-phosphatidyltransferase | CDP-1,2-diisopentadecanoylglycerol (13-methyl-tetradecanoyl, iso-C15) + L-serine => CMP + proton + Phosphatidylserine (13-methyl-tetradecanoyl, iso-C15) | cytosol | 2.7.8.8 | CFSAN00326_RS41185 | -
PSDI15: isopentadecanoyl-phosphatidylserine decarboxylase | proton + Phosphatidylserine (13-methyl-tetradecanoyl, iso-C15) => Carbon dioxide + Phosphatidylethanolamine (13-methyl-tetradecanoyl, iso-C15) | cytosol | 4.1.1.65 | CFSAN00326_RS26585 | -
G3PATI16: isohexadecanoyl-glycerol-3-phosphate O-acyltransferase | Glycerol 3-phosphate + proton + fa6coa,Iso-C16:0 CoA Isohexadecanoyl-CoA => 1-isohexadecanoyl-sn-glycerol 3-phosphate (14-methyl-pentadecanoyl, iso-C16) + Coenzyme A | cytosol | 2.3.1.15 | CFSAN00326_RS39420 or (CFSAN00326_RS28820 and CFSAN00326_RS33105) | -
ACOAAGPATI16: isohexadecanoyl-1-acylglycerol-3-phosphate O-acyltransferase | 1-isohexadecanoyl-sn-glycerol 3-phosphate (14-methyl-pentadecanoyl, iso-C16) + fa6coa,Iso-C16:0 CoA Isohexadecanoyl-CoA => Coenzyme A + proton + 1,2-diisohexadecanoyl-sn-glycerol 3-phosphate (14-methyl-pentadecanoyl, iso-C16) | cytosol | 2.3.1.51 | CFSAN00326_RS32935 | -
DASYNI16: isohexadecanoyl-phosphatidate cytidylyltransferase | CTP + proton + 1,2-diisohexadecanoyl-sn-glycerol 3-phosphate (14-methyl-pentadecanoyl, iso-C16) => CDP-1,2-diisohexadecanoylglycerol (14-methyl-pentadecanoyl, iso-C16) + Diphosphate | cytosol | 2.7.7.41 | CFSAN00326_RS26985 | -
PGSAI16: isohexadecanoyl-CDPdiacylglycerolsn-glycerol-3-phosphate 3-phosphatidyltransferase | CDP-1,2-diisohexadecanoylglycerol (14-methyl-pentadecanoyl, iso-C16) + Glycerol 3-phosphate => CMP + proton + Phosphatidylglycerophosphate (14-methylpentadecanoyl, iso-C16) | cytosol | 2.7.8.5 | CFSAN00326_RS33830 | -
PGPPI16: isohexadecanoyl-Phosphatidylglycerophosphate phosphohydrolase | Water + Phosphatidylglycerophosphate (14-methylpentadecanoyl, iso-C16) => Phosphatidylglycerol (14-methylpentadecanoyl, iso-C16) + hydrogenphosphate | cytosol | 3.1.3.27 | CFSAN00326_RS45370 or CFSAN00326_RS43365 | -
PSSAI16: isohexadecanoyl-CDPdiacylglycerol-serine O-phosphatidyltransferase | CDP-1,2-diisohexadecanoylglycerol (14-methyl-pentadecanoyl, iso-C16) + L-serine => CMP + proton + Phosphatidylserine (14-methyl-pentadecanoyl, iso-C16) | cytosol | 2.7.8.8 | CFSAN00326_RS41185 | -
PSDI16: isohexadecanoyl-phosphatidylserine decarboxylase | proton + Phosphatidylserine (14-methyl-pentadecanoyl, iso-C16) => Carbon dioxide + Phosphatidylethanolamine (14-methyl-pentadecanoyl, iso-C16) | cytosol | 4.1.1.65 | CFSAN00326_RS26585 | -
G3PATI17: isoheptadecanoyl-glycerol-3-phosphate O-acyltransferase | Glycerol 3-phosphate + fa11coa, Iso-C17:0 CoA Isoheptadecanoyl-CoA => 1-isoheptadecanoyl-sn-glycerol 3-phosphate (15-methyl-hexadecanoyl, iso-C17) + Coenzyme A | cytosol | 2.3.1.15 | CFSAN00326_RS39420 or (CFSAN00326_RS33105 and CFSAN00326_RS28820) | -
ACOAAGPATI17: isoheptadecanoyl-1-acylglycerol-3-phosphate O-acyltransferase | 1-isoheptadecanoyl-sn-glycerol 3-phosphate (15-methyl-hexadecanoyl, iso-C17) + fa11coa, Iso-C17:0 CoA Isoheptadecanoyl-CoA => Coenzyme A + 1,2-diisoheptadecanoyl-sn-glycerol 3-phosphate (15-methyl-hexadecanoyl, iso-C17) | cytosol | 2.3.1.51 | CFSAN00326_RS32935 | -
DASYNI17: isoheptadecanoyl-phosphatidate cytidylyltransferase | CTP + proton + 1,2-diisoheptadecanoyl-sn-glycerol 3-phosphate (15-methyl-hexadecanoyl, iso-C17) => CDP-1,2-diisoheptadecanoylglycerol (15-methyl-hexadecanoyl, iso-C17) + Diphosphate | cytosol | 2.7.7.41 | CFSAN00326_RS26985 | -
PGSAI17: isoheptadecanoyl-CDPdiacylglycerolsn-glycerol-3-phosphate 3-phosphatidyltransferase | CDP-1,2-diisoheptadecanoylglycerol (15-methyl-hexadecanoyl, iso-C17) + Glycerol 3-phosphate => CMP + proton + Phosphatidylglycerophosphate (15-methyl-hexadecanoyl, iso-C17) | cytosol | 2.7.8.5 | CFSAN00326_RS33830 | -
PGPPI17: isoheptadecanoyl-Phosphatidylglycerophosphate phosphohydrolase | Water + Phosphatidylglycerophosphate (15-methyl-hexadecanoyl, iso-C17) => Phosphatidylglycerol (15-methyl-hexadecanoyl, iso-C17) + hydrogenphosphate | cytosol | 3.1.3.27 | CFSAN00326_RS45370 or CFSAN00326_RS43365 | -
PSSAI17: isoheptadecanoyl-CDPdiacylglycerol-serine O-phosphatidyltransferase | CDP-1,2-diisoheptadecanoylglycerol (15-methyl-hexadecanoyl, iso-C17) + L-serine => CMP + proton + Phosphatidylserine (15-methyl-hexadecanoyl, iso-C17) | cytosol | 2.7.8.8 | CFSAN00326_RS41185 | -
PSDI17: isoheptadecanoyl-phosphatidylserine decarboxylase | proton + Phosphatidylserine (15-methyl-hexadecanoyl, iso-C17) => Carbon dioxide + Phosphatidylethanolamine (15-methyl-hexadecanoyl, iso-C17) | cytosol | 4.1.1.65 | CFSAN00326_RS26585 | -
G3PD1: Glycerol-3-Phosphate Dehydrogenase (NAD) | Glycerol 3-phosphate + Nicotinamide adenine dinucleotide <=> Dihydroxyacetone phosphate + proton + Nicotinamide adenine dinucleotide - reduced | cytosol | 1.1.1.94 | CFSAN00326_RS31240 | -
G3PD2: glycerol-3-phosphate dehydrogenase (NADP) | Glycerol 3-phosphate + Nicotinamide adenine dinucleotide phosphate => Dihydroxyacetone phosphate + proton + Nicotinamide adenine dinucleotide phosphate - reduced | cytosol | 1.1.1.94 | CFSAN00326_RS31240 | -
G3PD5: glycerol-3-phosphate dehydrogenase (ubiquinone-8) | Glycerol 3-phosphate + Ubiquinone-8 => Dihydroxyacetone phosphate + Ubiquinol-8 | cytosol | 1.1.99.5 | CFSAN00326_RS30380 or (CFSAN00326_RS26010 and CFSAN00326_RS26015) | -
G3PD6: glycerol-3-phosphate dehydrogenase (menaquinone-8) | Glycerol 3-phosphate + Menaquinone 8 => Dihydroxyacetone phosphate + Menaquinol 8 | cytosol | 1.1.99.5 | CFSAN00326_RS30380 or (CFSAN00326_RS26010 and CFSAN00326_RS26015) | -
G3PD7: glycerol-3-phosphate dehydrogenase (demethylmenaquinone-8) | 2-Demethylmenaquinone 8 + Glycerol 3-phosphate => 2-Demethylmenaquinol 8 + Dihydroxyacetone phosphate | cytosol | 1.1.99.5 | CFSAN00326_RS30380 or (CFSAN00326_RS26015 and CFSAN00326_RS26010) | -
G3PD8i: glycerol 3 phosphate dehydrogenase FAD irreversible | Flavin adenine dinucleotide oxidized + Glycerol 3-phosphate => Dihydroxyacetone phosphate + Flavin adenine dinucleotide reduced | cytosol | - | CFSAN00326_RS26010 or CFSAN00326_RS30380 or CFSAN00326_RS26015 | -
PSSA140: Phosphatidylserine syntase (n-C14:0) | CDP-1,2-ditetradecanoylglycerol + L-serine => CMP + proton + phosphatidylserine (ditetradecanoyl, n-C14:0) | cytosol | 2.7.8.8 | CFSAN00326_RS41185 | -
PSD140: Phosphatidylserine decarboxylase (n-C14:0) | proton + phosphatidylserine (ditetradecanoyl, n-C14:0) => Carbon dioxide + phosphatidylethanolamine (ditetradecanoyl, n-C14:0) | cytosol | 4.1.1.65 | CFSAN00326_RS26585 | -
CHCOAL: 6-carboxyhexanoate-CoA ligase | ATP + Coenzyme A + Pimelate => AMP + Pimeloyl-CoA + Diphosphate | cytosol | 6.2.1.14 | - | -
DAGK120: diacylglycerol kinase (n-C12:0) | 1,2-Diacyl-sn-glycerol (didodecanoyl, n-C12:0) + ATP => ADP + proton + 1,2-didodecanoyl-sn-glycerol 3-phosphate | cytosol | 2.7.1.107 | CFSAN00326_RS39425 | -
DAGK140: diacylglycerol kinase (n-C14:0) | 1,2-Diacyl-sn-glycerol (ditetradecanoyl, n-C14:0) + ATP => ADP + proton + 1,2-ditetradecanoyl-sn-glycerol 3-phosphate | cytosol | 2.7.1.107 | CFSAN00326_RS39425 | -
DAGK141: diacylglycerol kinase (n-C14:1) | 1,2-Diacyl-sn-glycerol (ditetradec-7-enoyl, n-C14:1) + ATP => ADP + proton + 1,2-ditetradec-7-enoyl-sn-glycerol 3-phosphate | cytosol | 2.7.1.107 | CFSAN00326_RS39425 | -
DAGK160: diacylglycerol kinase (n-C16:0) | 1,2-Diacyl-sn-glycerol (dihexadecanoyl, n-C16:0) + ATP => ADP + proton + 1,2-dihexadecanoyl-sn-glycerol 3-phosphate | cytosol | 2.7.1.107 | CFSAN00326_RS39425 | -
DAGK161: diacylglycerol kinase (n-C16:1) | 1,2-Diacyl-sn-glycerol (dihexadec-9-enoyl, n-C16:1) + ATP => ADP + proton + 1,2-dihexadec-9-enoyl-sn-glycerol 3-phosphate | cytosol | 2.7.1.107 | CFSAN00326_RS39425 | -
DAGK180: diacylglycerol kinase (n-C18:0) | 1,2-Diacyl-sn-glycerol (dioctadecanoyl, n-C18:0) + ATP => ADP + proton + 1,2-dioctadecanoyl-sn-glycerol 3-phosphate | cytosol | 2.7.1.107 | CFSAN00326_RS39425 | -
DAGK181: diacylglycerol kinase (n-C18:1) | 1,2-Diacyl-sn-glycerol (dioctadec-11-enoyl, n-C18:1) + ATP => ADP + proton + 1,2-dioctadec-11-enoyl-sn-glycerol 3-phosphate | cytosol | 2.7.1.107 | CFSAN00326_RS39425 | -
GPDDA1: Glycerophosphodiester Phosphodiesterase (Glycerophosphocholine) | sn-Glycero-3-phosphocholine + Water => Choline + Glycerol 3-phosphate + proton | cytosol | 3.1.4.2, 3.1.4.46 | CFSAN00326_RS30510 or CFSAN00326_RS26025 | -
IAHDGK: anteisoheptadecanoyl-Diacylglycerol kinase | 1,2-Dianteisoheptadecanoyl-sn-glycerol + ATP => ADP + proton + 1,2-dianteisoheptadecanoyl-sn-glycerol 3-phosphate (14-methyl-hexadecanoyl, anteiso-C17) | cytosol | 2.7.1.107 | CFSAN00326_RS39425 | -
IAPDGK: anteisopentadecanoyl-Diacylglycerol kinase | 1,2-Dianteisopentadecanoyl-sn-glycerol + ATP => ADP + proton + 1,2-dianteisopentadecanoyl-sn-glycerol 3-phosphate (12-methyl-tetradecanoyl, anteiso-C15) | cytosol | 2.7.1.107 | CFSAN00326_RS39425 | -
IHDGK: isoheptadecanoyl-Diacylglycerol kinase | 1,2-Diisoheptadecanoyl-sn-glycerol + ATP => ADP + proton + 1,2-diisoheptadecanoyl-sn-glycerol 3-phosphate (15-methyl-hexadecanoyl, iso-C17) | cytosol | 2.7.1.107 | CFSAN00326_RS39425 | -
IHXDGK: isohexadecanoyl-Diacylglycerol kinase | 1,2-Diisohexadecanoyl-sn-glycerol + ATP => ADP + proton + 1,2-diisohexadecanoyl-sn-glycerol 3-phosphate (14-methyl-pentadecanoyl, iso-C16) | cytosol | 2.7.1.107 | CFSAN00326_RS39425 | -
IPDGK: isopentadecanoyl-Diacylglycerol kinase | 1,2-Diisopentadecanoyl-sn-glycerol + ATP => ADP + proton + 1,2-diisopentadecanoyl-sn-glycerol 3-phosphate (13-methyl-tetradecanoyl, iso-C15) | cytosol | 2.7.1.107 | CFSAN00326_RS39425 | -
ITDGK: isotetradecanoyl-Diacylglycerol kinase | 1,2-Diisotetradecanoyl-sn-glycerol + ATP => ADP + proton + 1,2-diisotetradecanoyl-sn-glycerol 3-phosphate (12-methyl-tridecanoyl, iso-C14) | cytosol | 2.7.1.107 | CFSAN00326_RS39425 | -
LPLIPAL1E120: Lysophospholipase L1 (2-acylglycerophosphoethanolamine, n-C12:0) | 1-Acyl-sn-glycero-3-phosphoethanolamine (n-C12:0) + Water => laurate + sn-Glycero-3-phosphoethanolamine + proton | cytosol | 3.1.1.5 | CFSAN00326_RS24600 | -
GPDDA2: Glycerophosphodiester phosphodiesterase (Glycerophosphoethanolamine) | sn-Glycero-3-phosphoethanolamine + Water => Ethanolamine + Glycerol 3-phosphate + proton | cytosol | 3.1.4.46 | CFSAN00326_RS30510 or CFSAN00326_RS26025 | -
LPLIPAL1E140: Lysophospholipase L1 (2-acylglycerophosphoethanolamine, n-C14:0) | 1-Acyl-sn-glycero-3-phosphoethanolamine (n-C14:0) + Water => sn-Glycero-3-phosphoethanolamine + proton + tetradecanoate (n-C14:0) | cytosol | 3.1.1.5 | CFSAN00326_RS24600 | -
LPLIPAL1E141: Lysophospholipase L1 (2-acylglycerophosphoethanolamine, n-C14:1) | 1-Acyl-sn-glycero-3-phosphoethanolamine (n-C14:1) + Water => sn-Glycero-3-phosphoethanolamine + proton + tetradecenoate (n-C14:1) | cytosol | 3.1.1.5 | CFSAN00326_RS24600 | -
LPLIPAL1E160: Lysophospholipase L1 (2-acylglycerophosphoethanolamine, n-C16:0) | 1-Acyl-sn-glycero-3-phosphoethanolamine (n-C16:0) + Water => sn-Glycero-3-phosphoethanolamine + proton + Hexadecanoate (n-C16:0) | cytosol | 3.1.1.5 | CFSAN00326_RS24600 | -
LPLIPAL1E161: Lysophospholipase L1 (2-acylglycerophosphoethanolamine, n-C16:1) | 1-Acyl-sn-glycero-3-phosphoethanolamine (n-C16:1) + Water => sn-Glycero-3-phosphoethanolamine + proton + Hexadecenoate (n-C16:1) | cytosol | 3.1.1.5 | CFSAN00326_RS24600 | -
LPLIPAL1E180: Lysophospholipase L1 (2-acylglycerophosphoethanolamine, n-C18:0) | 1-Acyl-sn-glycero-3-phosphoethanolamine (n-C18:0) + Water => sn-Glycero-3-phosphoethanolamine + proton + octadecanoate (n-C18:0) | cytosol | 3.1.1.5 | CFSAN00326_RS24600 | -
LPLIPAL1E181: Lysophospholipase L1 (2-acylglycerophosphoethanolamine, n-C18:1) | 1-Acyl-sn-glycero-3-phosphoethanolamine (n-C18:1) + Water => sn-Glycero-3-phosphoethanolamine + proton + octadecenoate (n-C18:1) | cytosol | 3.1.1.5 | CFSAN00326_RS24600 | -
LPLIPAL1G120: Lysophospholipase L1 (2-acylglycerophosphoglycerol, n-C12:0) | 1-Acyl-sn-glycero-3-phosphoglycerol (n-C12:0) + Water => laurate + Glycerophosphoglycerol + proton | cytosol | 3.1.1.5 | CFSAN00326_RS24600 | -
GPDDA4: Glycerophosphodiester phosphodiesterase (Glycerophosphoglycerol) | Glycerophosphoglycerol + Water => Glycerol 3-phosphate + Glycerol + proton | cytosol | 3.1.4.46 | CFSAN00326_RS30510 or CFSAN00326_RS26025 | -
LPLIPAL1G140: Lysophospholipase L1 (2-acylglycerophosphoglycerol, n-C14:0) | 1-Acyl-sn-glycero-3-phosphoglycerol (n-C14:0) + Water => Glycerophosphoglycerol + proton + tetradecanoate (n-C14:0) | cytosol | 3.1.1.5 | CFSAN00326_RS24600 | -
LPLIPAL1G141: Lysophospholipase L1 (2-acylglycerophosphoglycerol, n-C14:1) | 1-Acyl-sn-glycero-3-phosphoglycerol (n-C14:1) + Water => Glycerophosphoglycerol + proton + tetradecenoate (n-C14:1) | cytosol | 3.1.1.5 | CFSAN00326_RS24600 | -
LPLIPAL1G160: Lysophospholipase L1 (2-acylglycerophosphoglycerol, n-C16:0) | 1-Acyl-sn-glycero-3-phosphoglycerol (n-C16:0) + Water => Glycerophosphoglycerol + proton + Hexadecanoate (n-C16:0) | cytosol | 3.1.1.5 | CFSAN00326_RS24600 | -
LPLIPAL1G161: Lysophospholipase L1 (2-acylglycerophosphoglycerol, n-C16:1) | 1-Acyl-sn-glycero-3-phosphoglycerol (n-C16:1) + Water => Glycerophosphoglycerol + proton + Hexadecenoate (n-C16:1) | cytosol | 3.1.1.5 | CFSAN00326_RS24600 | -
LPLIPAL1G180: Lysophospholipase L1 (2-acylglycerophosphoglycerol, n-C18:0) | 1-Acyl-sn-glycero-3-phosphoglycerol (n-C18:0) + Water => Glycerophosphoglycerol + proton + octadecanoate (n-C18:0) | cytosol | 3.1.1.5 | CFSAN00326_RS24600 | -
LPLIPAL1G181: Lysophospholipase L1 (2-acylglycerophosphoglycerol, n-C18:1) | 1-Acyl-sn-glycero-3-phosphoglycerol (n-C18:1) + Water => Glycerophosphoglycerol + proton + octadecenoate (n-C18:1) | cytosol | 3.1.1.5 | CFSAN00326_RS24600 | -
LPLIPAL2A120: Lysophospholipase L2 (2-acylglycerophosphotidate, n-C12:0) | 2-dodecanoyl-sn-glycerol 3-phosphate + Water => laurate + Glycerol 3-phosphate + 2 proton | cytosol | 3.1.1.5 | CFSAN00326_RS24600 | -
LPLIPAL2A140: Lysophospholipase L2 (2-acylglycerophosphotidate, n-C14:0) | 2-tetradecanoyl-sn-glycerol 3-phosphate + Water => Glycerol 3-phosphate + 2 proton + tetradecanoate (n-C14:0) | cytosol | 3.1.1.5 | CFSAN00326_RS24600 | -
LPLIPAL2A141: Lysophospholipase L2 (2-acylglycerophosphotidate, n-C14:1) | 2-tetradec-7-enoyl-sn-glycerol 3-phosphate + Water => Glycerol 3-phosphate + 2 proton + tetradecenoate (n-C14:1) | cytosol | 3.1.1.5 | CFSAN00326_RS24600 | -
LPLIPAL2A160: Lysophospholipase L2 (2-acylglycerophosphotidate, n-C16:0) | 2-hexadecanoyl-sn-glycerol 3-phosphate + Water => Glycerol 3-phosphate + 2 proton + Hexadecanoate (n-C16:0) | cytosol | 3.1.1.5 | CFSAN00326_RS24600 | -
LPLIPAL2A161: Lysophospholipase L2 (2-acylglycerophosphotidate, n-C16:1) | 2-hexadec-9-enoyl-sn-glycerol 3-phosphate + Water => Glycerol 3-phosphate + 2 proton + Hexadecenoate (n-C16:1) | cytosol | 3.1.1.5 | CFSAN00326_RS24600 | -
LPLIPAL2A180: Lysophospholipase L2 (2-acylglycerophosphotidate, n-C18:0) | 2-octadecanoyl-sn-glycerol 3-phosphate + Water => Glycerol 3-phosphate + 2 proton + octadecanoate (n-C18:0) | cytosol | 3.1.1.5 | CFSAN00326_RS24600 | -
LPLIPAL2A181: Lysophospholipase L2 (2-acylglycerophosphotidate, n-C18:1) | 2-octadec-11-enoyl-sn-glycerol 3-phosphate + Water => Glycerol 3-phosphate + 2 proton + octadecenoate (n-C18:1) | cytosol | 3.1.1.5 | CFSAN00326_RS24600 | -
LPLIPAL2E120: Lysophospholipase L2 (2-acylglycerophosphoethanolamine, n-C12:0) | 2-Acyl-sn-glycero-3-phosphoethanolamine (n-C12:0) + Water => laurate + sn-Glycero-3-phosphoethanolamine + proton | cytosol | 3.1.1.5 | CFSAN00326_RS24600 | -
LPLIPAL2E140: Lysophospholipase L2 (2-acylglycerophosphoethanolamine, n-C14:0) | 2-Acyl-sn-glycero-3-phosphoethanolamine (n-C14:0) + Water => sn-Glycero-3-phosphoethanolamine + proton + tetradecanoate (n-C14:0) | cytosol | 3.1.1.5 | CFSAN00326_RS24600 | -
LPLIPAL2E141: Lysophospholipase L2 (2-acylglycerophosphoethanolamine, n-C14:1) | 2-Acyl-sn-glycero-3-phosphoethanolamine (n-C14:1) + Water => sn-Glycero-3-phosphoethanolamine + proton + tetradecenoate (n-C14:1) | cytosol | 3.1.1.5 | CFSAN00326_RS24600 | -
LPLIPAL2E160: Lysophospholipase L2 (2-acylglycerophosphoethanolamine, n-C16:0) | 2-Acyl-sn-glycero-3-phosphoethanolamine (n-C16:0) + Water => sn-Glycero-3-phosphoethanolamine + proton + Hexadecanoate (n-C16:0) | cytosol | 3.1.1.5 | CFSAN00326_RS24600 | -
LPLIPAL2E161: Lysophospholipase L2 (2-acylglycerophosphoethanolamine, n-C16:1) | 2-Acyl-sn-glycero-3-phosphoethanolamine (n-C16:1) + Water => sn-Glycero-3-phosphoethanolamine + proton + Hexadecenoate (n-C16:1) | cytosol | 3.1.1.5 | CFSAN00326_RS24600 | -
LPLIPAL2E180: Lysophospholipase L2 (2-acylglycerophosphoethanolamine, n-C18:0) | 2-Acyl-sn-glycero-3-phosphoethanolamine (n-C18:0) + Water => sn-Glycero-3-phosphoethanolamine + proton + octadecanoate (n-C18:0) | cytosol | 3.1.1.5 | CFSAN00326_RS24600 | -
LPLIPAL2E181: Lysophospholipase L2 (2-acylglycerophosphoethanolamine, n-C18:1) | 2-Acyl-sn-glycero-3-phosphoethanolamine (n-C18:1) + Water => sn-Glycero-3-phosphoethanolamine + proton + octadecenoate (n-C18:1) | cytosol | 3.1.1.5 | CFSAN00326_RS24600 | -
LPLIPAL2G120: Lysophospholipase L2 (2-acylglycerophosphoglycerol, n-C12:0) | 2-Acyl-sn-glycero-3-phosphoglycerol (n-C12:0) + Water => laurate + Glycerophosphoglycerol + proton | cytosol | 3.1.1.5 | CFSAN00326_RS24600 | -
LPLIPAL2G140: Lysophospholipase L2 (2-acylglycerophosphoglycerol, n-C14:0) | 2-Acyl-sn-glycero-3-phosphoglycerol (n-C14:0) + Water => Glycerophosphoglycerol + proton + tetradecanoate (n-C14:0) | cytosol | 3.1.1.5 | CFSAN00326_RS24600 | -
LPLIPAL2G141: Lysophospholipase L2 (2-acylglycerophosphoglycerol, n-C14:1) | 2-Acyl-sn-glycero-3-phosphoglycerol (n-C14:1) + Water => Glycerophosphoglycerol + proton + tetradecenoate (n-C14:1) | cytosol | 3.1.1.5 | CFSAN00326_RS24600 | -
LPLIPAL2G160: Lysophospholipase L2 (2-acylglycerophosphoglycerol, n-C16:0) | 2-Acyl-sn-glycero-3-phosphoglycerol (n-C16:0) + Water => Glycerophosphoglycerol + proton + Hexadecanoate (n-C16:0) | cytosol | 3.1.1.5 | CFSAN00326_RS24600 | -
LPLIPAL2G161: Lysophospholipase L2 (2-acylglycerophosphoglycerol, n-C16:1) | 2-Acyl-sn-glycero-3-phosphoglycerol (n-C16:1) + Water => Glycerophosphoglycerol + proton + Hexadecenoate (n-C16:1) | cytosol | 3.1.1.5 | CFSAN00326_RS24600 | -
LPLIPAL2G180: Lysophospholipase L2 (2-acylglycerophosphoglycerol, n-C18:0) | 2-Acyl-sn-glycero-3-phosphoglycerol (n-C18:0) + Water => Glycerophosphoglycerol + proton + octadecanoate (n-C18:0) | cytosol | 3.1.1.5 | CFSAN00326_RS24600 | -
LPLIPAL2G181: Lysophospholipase L2 (2-acylglycerophosphoglycerol, n-C18:1) | 2-Acyl-sn-glycero-3-phosphoglycerol (n-C18:1) + Water => Glycerophosphoglycerol + proton + octadecenoate (n-C18:1) | cytosol | 3.1.1.5 | CFSAN00326_RS24600 | -